2025-01-21-mbm-glucose-gf (C-CoMP-STC/GEM-mit1002): Peptidoglycan biosynthesis
Organism: an organism or community that the file does not name
5 reactions and 2 genes.
The model file names no subsystems; reactions are grouped by the subsystem or pathway that their identifiers have in BiGG, VMH, KEGG or MetaCyc, so a group may be only a fragment of its pathway.

1. Undecaprenyl-diphospho-N-acetylmuramoyl-(N-acetylglucosamine)-L-alanyl-gamma-D-glutamyl-L-lysyl-D-alanyl-D-alanine:ammonia ligase (ADP-forming), EC 6.3.5.-
   ATP + NH3 + Undecaprenyl-diphospho-N-acetylmuramoyl-(N-acetylglucosamine)-L-alanyl-gamma-D-glutamyl-L-lysyl-D-alanyl-D-alanine -> ADP + Phosphate + H+ + Undecaprenyl-diphospho-N-acetylmuramoyl-(N-acetylglucosamine)-L-alanyl-D-isoglutaminyl-L-lysyl-D-alanyl-D-alanine  (cytosol)
   Genes: 3079_gene

2. Undecaprenyl-diphosphate phosphohydrolase, EC 3.6.1.27
   H2O + Bactoprenyl diphosphate -> Phosphate + 2 H+ + Undecaprenylphosphate  (cytosol)
   Genes: 722_gene

3. UDP-N-acetylmuramoyl-L-alanyl-gamma-D-glutamyl-meso-2,6-diaminopimeloyl-D-alanyl-D-alanine:undecaprenyl-phosphate phospho-N-acetylmuramoyl-pentapeptide-transferase, EC 2.7.8.13
   UDP-N-acetylmuramoyl-L-alanyl-D-glutamyl-6-carboxy-L-lysyl-D-alanyl- D-alanine + Undecaprenylphosphate -> UMP + Undecaprenyl-diphospho-N-acetylmuramoyl-L-alanyl-D-glutamyl-meso-2-6-diaminopimeloyl-D-alanyl-D-alanine  (cytosol)

4. UDP-N-acetyl-D-glucosamine:undecaprenyl-diphospho-N-acetylmuramoyl-L-alanyl-gamma-D-glutamyl-meso-2,6-diaminopimeloyl-D-alanyl-D-alanine 4-beta-N-acetylglucosaminlytransferase, EC 2.4.1.227
   Undecaprenyl-diphospho-N-acetylmuramoyl-L-alanyl-D-glutamyl-meso-2-6-diaminopimeloyl-D-alanyl-D-alanine + UDP-N-acetylglucosamine -> UDP + Undecaprenyl-diphospho-N-acetylmuramoyl--N-acetylglucosamine-L-ala-D-glu-meso-2-6-diaminopimeloyl-D-ala-D-ala  (cytosol)

5. Undecaprenyl-diphospho-N-acetylmuramoyl-(N-acetylglucosamine)-, EC 6.3.1.2
   ATP + NH3 + Undecaprenyl-diphospho-N-acetylmuramoyl--N-acetylglucosamine-L-ala-D-glu-meso-2-6-diaminopimeloyl-D-ala-D-ala -> ADP + Phosphate + H+ + Undecaprenyl-diphospho-N-acetylmuramoyl-(N-acetylglucosamine)-L-alanyl-D-glutaminyl-meso-2,6-diaminopimeloyl-D-alanyl-D-alanine  (cytosol)
   Genes: 3079_gene